trainingModel (opencobra/cobratoolbox): Reactions with no subsystem (part 1 of 9)
Organism: an organism or community that the file does not name
3907 reactions.

- H2O + NAD + Homoisocitrate <-> NADH + H2CO3 + 2-Oxoadipate. TECRDB_1, no gene assigned.
- H2O + NADP + L-Malate <-> NADPH + Pyruvate + H2CO3. TECRDB_184, no gene assigned.
- NAD + L-Lactate <-> NADH + Pyruvate. TECRDB_56, no gene assigned.
- L-Lactate + C80057 <-> Pyruvate + C80058. TECRDB_64, no gene assigned.
- ATP + Phosphate + Pyruvate <-> PPi + AMP + Phosphoenolpyruvate. TECRDB_162, no gene assigned.
- H2O + Oxaloacetate + ITP <-> Phosphoenolpyruvate + IDP + H2CO3. TECRDB_224, no gene assigned.
- H2O + Oxaloacetate + ITP <-> Phosphoenolpyruvate + IDP + H2CO3. TECRDB_225, no gene assigned.
- H2O + Oxaloacetate + ITP <-> Phosphoenolpyruvate + IDP + H2CO3. TECRDB_226, no gene assigned.
- H2O + PPi + Oxaloacetate <-> Phosphate + Phosphoenolpyruvate + H2CO3. TECRDB_228, no gene assigned.
- ATP + Phosphate + Pyruvate <-> PPi + AMP + Phosphoenolpyruvate. TECRDB_866, no gene assigned.
- 2-Phospho-D-glycerate <-> H2O + Phosphoenolpyruvate. TECRDB_1231, no gene assigned.
- ATP + Pyruvate <-> ADP + Phosphoenolpyruvate. TECRDB_1423, no gene assigned.
- H2O + Oxaloacetate + ITP <-> Phosphoenolpyruvate + IDP + H2CO3. TECRDB_1941, no gene assigned.
- Phosphoenolpyruvate <-> 3-Phosphonopyruvate. TECRDB_2045, no gene assigned.
- 2-Phospho-D-glycerate <-> H2O + Phosphoenolpyruvate. TECRDB_2046, no gene assigned.
- 2-Phospho-D-glycerate <-> H2O + Phosphoenolpyruvate. TECRDB_2047, no gene assigned.
- 2-Phospho-D-glycerate <-> H2O + Phosphoenolpyruvate. TECRDB_2048, no gene assigned.
- 2-Phospho-D-glycerate <-> H2O + Phosphoenolpyruvate. TECRDB_2049, no gene assigned.
- 2-Phospho-D-glycerate <-> H2O + Phosphoenolpyruvate. TECRDB_2050, no gene assigned.
- 2-Phospho-D-glycerate <-> H2O + Phosphoenolpyruvate. TECRDB_2051, no gene assigned.
- 2-Phospho-D-glycerate <-> H2O + Phosphoenolpyruvate. TECRDB_2052, no gene assigned.
- 2-Phospho-D-glycerate <-> H2O + Phosphoenolpyruvate. TECRDB_2053, no gene assigned.
- 2-Phospho-D-glycerate <-> H2O + Phosphoenolpyruvate. TECRDB_2054, no gene assigned.
- 2-Phospho-D-glycerate <-> H2O + Phosphoenolpyruvate. TECRDB_2055, no gene assigned.
- 2-Phospho-D-glycerate <-> H2O + Phosphoenolpyruvate. TECRDB_2056, no gene assigned.
- 2-Phospho-D-glycerate <-> H2O + Phosphoenolpyruvate. TECRDB_2057, no gene assigned.
- 2-Phospho-D-glycerate <-> H2O + Phosphoenolpyruvate. TECRDB_2058, no gene assigned.
- 2-Phospho-D-glycerate <-> H2O + Phosphoenolpyruvate. TECRDB_2059, no gene assigned.
- 2-Phospho-D-glycerate <-> H2O + Phosphoenolpyruvate. TECRDB_2060, no gene assigned.
- 2-Phospho-D-glycerate <-> H2O + Phosphoenolpyruvate. TECRDB_2061, no gene assigned.
- 2-Phospho-D-glycerate <-> H2O + Phosphoenolpyruvate. TECRDB_2062, no gene assigned.
- 2-Phospho-D-glycerate <-> H2O + Phosphoenolpyruvate. TECRDB_2063, no gene assigned.
- 2-Phospho-D-glycerate <-> H2O + Phosphoenolpyruvate. TECRDB_2064, no gene assigned.
- 2-Phospho-D-glycerate <-> H2O + Phosphoenolpyruvate. TECRDB_2065, no gene assigned.
- 2-Phospho-D-glycerate <-> H2O + Phosphoenolpyruvate. TECRDB_2066, no gene assigned.
- 2-Phospho-D-glycerate <-> H2O + Phosphoenolpyruvate. TECRDB_2067, no gene assigned.
- 2-Phospho-D-glycerate <-> H2O + Phosphoenolpyruvate. TECRDB_2068, no gene assigned.
- 2-Phospho-D-glycerate <-> H2O + Phosphoenolpyruvate. TECRDB_2069, no gene assigned.
- 2-Phospho-D-glycerate <-> H2O + Phosphoenolpyruvate. TECRDB_2070, no gene assigned.
- 2-Phospho-D-glycerate <-> H2O + Phosphoenolpyruvate. TECRDB_2071, no gene assigned.
- 2-Phospho-D-glycerate <-> H2O + Phosphoenolpyruvate. TECRDB_2072, no gene assigned.
- 2-Phospho-D-glycerate <-> H2O + Phosphoenolpyruvate. TECRDB_2073, no gene assigned.
- 2-Phospho-D-glycerate <-> H2O + Phosphoenolpyruvate. TECRDB_2074, no gene assigned.
- 2-Phospho-D-glycerate <-> H2O + Phosphoenolpyruvate. TECRDB_2075, no gene assigned.
- 2-Phospho-D-glycerate <-> H2O + Phosphoenolpyruvate. TECRDB_2076, no gene assigned.
- 2-Phospho-D-glycerate <-> H2O + Phosphoenolpyruvate. TECRDB_2077, no gene assigned.
- 2-Phospho-D-glycerate <-> H2O + Phosphoenolpyruvate. TECRDB_2078, no gene assigned.
- 2-Phospho-D-glycerate <-> H2O + Phosphoenolpyruvate. TECRDB_2079, no gene assigned.
- 2-Phospho-D-glycerate <-> H2O + Phosphoenolpyruvate. TECRDB_2080, no gene assigned.
- 2-Phospho-D-glycerate <-> H2O + Phosphoenolpyruvate. TECRDB_2081, no gene assigned.
- 2-Phospho-D-glycerate <-> H2O + Phosphoenolpyruvate. TECRDB_2082, no gene assigned.
- 2-Phospho-D-glycerate <-> H2O + Phosphoenolpyruvate. TECRDB_2083, no gene assigned.
- 2-Phospho-D-glycerate <-> H2O + Phosphoenolpyruvate. TECRDB_2084, no gene assigned.
- 2-Phospho-D-glycerate <-> H2O + Phosphoenolpyruvate. TECRDB_2085, no gene assigned.
- 2-Phospho-D-glycerate <-> H2O + Phosphoenolpyruvate. TECRDB_2086, no gene assigned.
- 2-Phospho-D-glycerate <-> H2O + Phosphoenolpyruvate. TECRDB_2087, no gene assigned.
- 2-Phospho-D-glycerate <-> H2O + Phosphoenolpyruvate. TECRDB_2088, no gene assigned.
- 2-Phospho-D-glycerate <-> H2O + Phosphoenolpyruvate. TECRDB_2089, no gene assigned.
- 2-Phospho-D-glycerate <-> H2O + Phosphoenolpyruvate. TECRDB_2090, no gene assigned.
- 2-Phospho-D-glycerate <-> H2O + Phosphoenolpyruvate. TECRDB_2091, no gene assigned.
- 2-Phospho-D-glycerate <-> H2O + Phosphoenolpyruvate. TECRDB_2092, no gene assigned.
- 2-Phospho-D-glycerate <-> H2O + Phosphoenolpyruvate. TECRDB_2093, no gene assigned.
- 2-Phospho-D-glycerate <-> H2O + Phosphoenolpyruvate. TECRDB_2094, no gene assigned.
- 2-Phospho-D-glycerate <-> H2O + Phosphoenolpyruvate. TECRDB_2095, no gene assigned.
- 2-Phospho-D-glycerate <-> H2O + Phosphoenolpyruvate. TECRDB_2096, no gene assigned.
- 2-Phospho-D-glycerate <-> H2O + Phosphoenolpyruvate. TECRDB_2097, no gene assigned.
- 2-Phospho-D-glycerate <-> H2O + Phosphoenolpyruvate. TECRDB_2098, no gene assigned.
- 2-Phospho-D-glycerate <-> H2O + Phosphoenolpyruvate. TECRDB_2099, no gene assigned.
- 2-Phospho-D-glycerate <-> H2O + Phosphoenolpyruvate. TECRDB_2100, no gene assigned.
- 2-Phospho-D-glycerate <-> H2O + Phosphoenolpyruvate. TECRDB_2101, no gene assigned.
- 2-Phospho-D-glycerate <-> H2O + Phosphoenolpyruvate. TECRDB_2102, no gene assigned.
- 2-Phospho-D-glycerate <-> H2O + Phosphoenolpyruvate. TECRDB_2103, no gene assigned.
- 2-Phospho-D-glycerate <-> H2O + Phosphoenolpyruvate. TECRDB_2104, no gene assigned.
- 2-Phospho-D-glycerate <-> H2O + Phosphoenolpyruvate. TECRDB_2105, no gene assigned.
- 2-Phospho-D-glycerate <-> H2O + Phosphoenolpyruvate. TECRDB_2106, no gene assigned.
- 2-Phospho-D-glycerate <-> H2O + Phosphoenolpyruvate. TECRDB_2107, no gene assigned.
- 2-Phospho-D-glycerate <-> H2O + Phosphoenolpyruvate. TECRDB_2108, no gene assigned.
- 2-Phospho-D-glycerate <-> H2O + Phosphoenolpyruvate. TECRDB_2109, no gene assigned.
- 2-Phospho-D-glycerate <-> H2O + Phosphoenolpyruvate. TECRDB_2110, no gene assigned.
- 2-Phospho-D-glycerate <-> H2O + Phosphoenolpyruvate. TECRDB_2111, no gene assigned.
- 2-Phospho-D-glycerate <-> H2O + Phosphoenolpyruvate. TECRDB_2112, no gene assigned.
- 2-Phospho-D-glycerate <-> H2O + Phosphoenolpyruvate. TECRDB_2113, no gene assigned.
- 2-Phospho-D-glycerate <-> H2O + Phosphoenolpyruvate. TECRDB_2114, no gene assigned.
- 2-Phospho-D-glycerate <-> H2O + Phosphoenolpyruvate. TECRDB_2115, no gene assigned.
- 2-Phospho-D-glycerate <-> H2O + Phosphoenolpyruvate. TECRDB_2116, no gene assigned.
- 2-Phospho-D-glycerate <-> H2O + Phosphoenolpyruvate. TECRDB_2117, no gene assigned.
- 2-Phospho-D-glycerate <-> H2O + Phosphoenolpyruvate. TECRDB_2118, no gene assigned.
- 2-Phospho-D-glycerate <-> H2O + Phosphoenolpyruvate. TECRDB_2119, no gene assigned.
- 2-Phospho-D-glycerate <-> H2O + Phosphoenolpyruvate. TECRDB_2120, no gene assigned.
- 2-Phospho-D-glycerate <-> H2O + Phosphoenolpyruvate. TECRDB_2121, no gene assigned.
- 2-Phospho-D-glycerate <-> H2O + Phosphoenolpyruvate. TECRDB_2122, no gene assigned.
- 2-Phospho-D-glycerate <-> H2O + Phosphoenolpyruvate. TECRDB_2123, no gene assigned.
- 2-Phospho-D-glycerate <-> H2O + Phosphoenolpyruvate. TECRDB_2124, no gene assigned.
- 2-Phospho-D-glycerate <-> H2O + Phosphoenolpyruvate. TECRDB_2125, no gene assigned.
- 2-Phospho-D-glycerate <-> H2O + Phosphoenolpyruvate. TECRDB_2126, no gene assigned.
- 2-Phospho-D-glycerate <-> H2O + Phosphoenolpyruvate. TECRDB_2127, no gene assigned.
- 2-Phospho-D-glycerate <-> H2O + Phosphoenolpyruvate. TECRDB_2128, no gene assigned.
- 2-Phospho-D-glycerate <-> H2O + Phosphoenolpyruvate. TECRDB_2129, no gene assigned.
- 2-Phospho-D-glycerate <-> H2O + Phosphoenolpyruvate. TECRDB_2130, no gene assigned.
- 2-Phospho-D-glycerate <-> H2O + Phosphoenolpyruvate. TECRDB_2131, no gene assigned.
- 2-Phospho-D-glycerate <-> H2O + Phosphoenolpyruvate. TECRDB_2349, no gene assigned.
- ATP + Pyruvate <-> ADP + Phosphoenolpyruvate. TECRDB_2403, no gene assigned.
- ATP + Pyruvate <-> ADP + Phosphoenolpyruvate. TECRDB_2404, no gene assigned.
- ATP + Pyruvate <-> ADP + Phosphoenolpyruvate. TECRDB_2405, no gene assigned.
- ATP + Pyruvate <-> ADP + Phosphoenolpyruvate. TECRDB_2406, no gene assigned.
- H2O + ATP + Pyruvate <-> Phosphate + AMP + Phosphoenolpyruvate. TECRDB_2665, no gene assigned.
- ATP + Pyruvate <-> ADP + Phosphoenolpyruvate. TECRDB_3791, no gene assigned.
- ATP + Pyruvate <-> ADP + Phosphoenolpyruvate. TECRDB_3792, no gene assigned.
- ATP + Pyruvate <-> ADP + Phosphoenolpyruvate. TECRDB_3793, no gene assigned.
- ATP + Pyruvate <-> ADP + Phosphoenolpyruvate. TECRDB_3794, no gene assigned.
- ATP + Pyruvate <-> ADP + Phosphoenolpyruvate. TECRDB_3795, no gene assigned.
- ATP + Pyruvate <-> ADP + Phosphoenolpyruvate. TECRDB_3796, no gene assigned.
- ATP + Pyruvate <-> ADP + Phosphoenolpyruvate. TECRDB_3797, no gene assigned.
- ATP + Pyruvate <-> ADP + Phosphoenolpyruvate. TECRDB_3798, no gene assigned.
- ATP + Pyruvate <-> ADP + Phosphoenolpyruvate. TECRDB_3799, no gene assigned.
- ATP + Pyruvate <-> ADP + Phosphoenolpyruvate. TECRDB_3800, no gene assigned.
- ATP + Pyruvate <-> ADP + Phosphoenolpyruvate. TECRDB_3801, no gene assigned.
- ATP + Pyruvate <-> ADP + Phosphoenolpyruvate. TECRDB_3802, no gene assigned.
- ATP + Phosphate + Pyruvate <-> PPi + AMP + Phosphoenolpyruvate. TECRDB_4057, no gene assigned.
- ATP + Phosphate + Pyruvate <-> PPi + AMP + Phosphoenolpyruvate. TECRDB_4058, no gene assigned.
- ATP + Phosphate + Pyruvate <-> PPi + AMP + Phosphoenolpyruvate. TECRDB_4059, no gene assigned.
- ATP + Phosphate + Pyruvate <-> PPi + AMP + Phosphoenolpyruvate. TECRDB_4060, no gene assigned.
- ATP + Phosphate + Pyruvate <-> PPi + AMP + Phosphoenolpyruvate. TECRDB_4061, no gene assigned.
- ATP + Phosphate + Pyruvate <-> PPi + AMP + Phosphoenolpyruvate. TECRDB_4062, no gene assigned.
- ATP + Phosphate + Pyruvate <-> PPi + AMP + Phosphoenolpyruvate. TECRDB_4063, no gene assigned.
- ATP + Phosphate + Pyruvate <-> PPi + AMP + Phosphoenolpyruvate. TECRDB_4064, no gene assigned.
- ATP + Phosphate + Pyruvate <-> PPi + AMP + Phosphoenolpyruvate. TECRDB_4065, no gene assigned.
- ATP + Phosphate + Pyruvate <-> PPi + AMP + Phosphoenolpyruvate. TECRDB_4066, no gene assigned.
- ATP + Phosphate + Pyruvate <-> PPi + AMP + Phosphoenolpyruvate. TECRDB_4067, no gene assigned.
- ATP + Pyruvate <-> ADP + Phosphoenolpyruvate. TECRDB_4500, no gene assigned.
- ATP + Pyruvate <-> ADP + Phosphoenolpyruvate. TECRDB_4501, no gene assigned.
- ATP + Pyruvate <-> ADP + Phosphoenolpyruvate. TECRDB_4502, no gene assigned.
- ATP + Pyruvate <-> ADP + Phosphoenolpyruvate. TECRDB_4503, no gene assigned.
- ATP + Pyruvate <-> ADP + Phosphoenolpyruvate. TECRDB_4504, no gene assigned.
- ATP + Pyruvate <-> ADP + Phosphoenolpyruvate. TECRDB_4505, no gene assigned.
- ATP + Pyruvate <-> ADP + Phosphoenolpyruvate. TECRDB_4506, no gene assigned.
- ATP + Pyruvate <-> ADP + Phosphoenolpyruvate. TECRDB_4507, no gene assigned.
- ATP + Pyruvate <-> ADP + Phosphoenolpyruvate. TECRDB_4508, no gene assigned.
- ATP + Pyruvate <-> ADP + Phosphoenolpyruvate. TECRDB_4509, no gene assigned.
- ATP + Pyruvate <-> ADP + Phosphoenolpyruvate. TECRDB_4510, no gene assigned.
- ATP + Pyruvate <-> ADP + Phosphoenolpyruvate. TECRDB_4511, no gene assigned.
- 2-Oxoglutarate + L-Alanine <-> Pyruvate + L-Glutamate. TECRDB_218, no gene assigned.
- H2O + NAD + Alanopine <-> NADH + Pyruvate + L-Alanine. TECRDB_241, no gene assigned.
- H2O + NAD + Octopine <-> NADH + Pyruvate + L-Arginine. TECRDB_243, no gene assigned.
- H2O + NAD + L-Malate <-> NADH + Pyruvate + H2CO3. TECRDB_268, no gene assigned.
- NAD + L-Lactate <-> NADH + Pyruvate. TECRDB_394, no gene assigned.
- NAD + L-Lactate <-> NADH + Pyruvate. TECRDB_395, no gene assigned.
- NAD + L-Lactate <-> NADH + Pyruvate. TECRDB_396, no gene assigned.
- NAD + L-Lactate <-> NADH + Pyruvate. TECRDB_397, no gene assigned.
- Pyruvate + L-Glutamine <-> L-Alanine + 2-Oxoglutaramate. TECRDB_427, no gene assigned.
- L-Alanine <-> D-Alanine. TECRDB_244, no gene assigned.
- L-Alanine <-> D-Alanine. TECRDB_1052, no gene assigned.
- 2-Oxoglutarate + D-Alanine <-> Pyruvate + D-Glutamate. TECRDB_1489, no gene assigned.
- NAD + L-Lactate <-> NADH + Pyruvate. TECRDB_483, no gene assigned.
- NAD + L-Lactate <-> NADH + Pyruvate. TECRDB_484, no gene assigned.
- NAD + L-Lactate <-> NADH + Pyruvate. TECRDB_485, no gene assigned.
- NAD + L-Lactate <-> NADH + Pyruvate. TECRDB_486, no gene assigned.
- H2O + NAD + L-Alanine <-> NADH + NH3 + Pyruvate. TECRDB_488, no gene assigned.
- H2O + NAD + L-Alanine <-> NADH + NH3 + Pyruvate. TECRDB_489, no gene assigned.
- H2O + NAD + L-Alanine <-> NADH + NH3 + Pyruvate. TECRDB_490, no gene assigned.
- H2O + NAD + L-Alanine <-> NADH + NH3 + Pyruvate. TECRDB_491, no gene assigned.
- H2O + NAD + L-Alanine <-> NADH + NH3 + Pyruvate. TECRDB_492, no gene assigned.
- H2O + NAD + L-Alanine <-> NADH + NH3 + Pyruvate. TECRDB_493, no gene assigned.
- H2O + NAD + L-Alanine <-> NADH + NH3 + Pyruvate. TECRDB_494, no gene assigned.
- H2O + NAD + L-Alanine <-> NADH + NH3 + Pyruvate. TECRDB_495, no gene assigned.
- H2O + NAD + L-Alanine <-> NADH + NH3 + Pyruvate. TECRDB_496, no gene assigned.
- H2O + NAD + L-Alanine <-> NADH + NH3 + Pyruvate. TECRDB_497, no gene assigned.
- 2-Oxoglutarate + L-Alanine <-> Pyruvate + L-Glutamate. TECRDB_504, no gene assigned.
- Neu5Ac <-> Pyruvate + N-Acetyl-D-mannosamine. TECRDB_509, no gene assigned.
- Neu5Ac <-> Pyruvate + N-Acetyl-D-mannosamine. TECRDB_510, no gene assigned.
- Neu5Ac <-> Pyruvate + N-Acetyl-D-mannosamine. TECRDB_511, no gene assigned.
- Neu5Ac <-> Pyruvate + N-Acetyl-D-mannosamine. TECRDB_512, no gene assigned.
- Neu5Ac <-> Pyruvate + N-Acetyl-D-mannosamine. TECRDB_513, no gene assigned.
- Neu5Ac <-> Pyruvate + N-Acetyl-D-mannosamine. TECRDB_514, no gene assigned.
- NAD + L-Lactate <-> NADH + Pyruvate. TECRDB_689, no gene assigned.
- NAD + L-Lactate <-> NADH + Pyruvate. TECRDB_690, no gene assigned.
- NAD + L-Lactate <-> NADH + Pyruvate. TECRDB_691, no gene assigned.
- NAD + L-Lactate <-> NADH + Pyruvate. TECRDB_692, no gene assigned.
- NAD + L-Lactate <-> NADH + Pyruvate. TECRDB_800, no gene assigned.
- 4-Hydroxy-2-oxoglutarate <-> Pyruvate + Glyoxalate. TECRDB_802, no gene assigned.
- 2-Dehydro-3-deoxy-D-fuconate <-> Pyruvate + L-Lactaldehyde. TECRDB_885, no gene assigned.
- 2-Oxoglutarate + L-Alanine <-> Pyruvate + L-Glutamate. TECRDB_892, no gene assigned.
- NAD + L-Lactate <-> NADH + Pyruvate. TECRDB_924, no gene assigned.
- NAD + L-Lactate <-> NADH + Pyruvate. TECRDB_925, no gene assigned.
- NAD + L-Lactate <-> NADH + Pyruvate. TECRDB_926, no gene assigned.
- 2-keto-3-deoxygluconate <-> Pyruvate + D-Glyceraldehyde. TECRDB_1094, no gene assigned.
- ATP + Pyruvate + H2CO3 <-> ADP + Phosphate + Oxaloacetate. TECRDB_1200, no gene assigned.
- 2-Oxoglutarate + L-Aspartate <-> L-Glutamate + Oxaloacetate. TECRDB_543, no gene assigned.
- H2O + NADP + L-Glutamate <-> NADPH + NH3 + 2-Oxoglutarate. TECRDB_55, no gene assigned.
- 2-Oxoglutarate + GABA <-> L-Glutamate + 4-Oxobutanoate. TECRDB_282, no gene assigned.
- ATP + NH3 + L-Glutamate <-> ADP + Phosphate + L-Glutamine. TECRDB_174, no gene assigned.
- Glyoxalate + L-Glutamine <-> Glycine + 2-Oxoglutaramate. TECRDB_428, no gene assigned.
- H2O + Glycine + 5-10-Methylenetetrahydrofolate <-> L-Serine + Tetrahydrofolate. TECRDB_735, no gene assigned.
- PPi + L-Serine <-> Phosphate + phosphoserine. TECRDB_65, no gene assigned.
- PPi + L-Serine <-> Phosphate + phosphoserine. TECRDB_66, no gene assigned.
- PPi + L-Serine <-> Phosphate + phosphoserine. TECRDB_67, no gene assigned.
- PPi + L-Serine <-> Phosphate + phosphoserine. TECRDB_68, no gene assigned.
- PPi + L-Serine <-> Phosphate + phosphoserine. TECRDB_69, no gene assigned.
- PPi + L-Serine <-> Phosphate + phosphoserine. TECRDB_70, no gene assigned.
- PPi + L-Serine <-> Phosphate + phosphoserine. TECRDB_71, no gene assigned.
- L-Glutamate + 3-Phosphonooxypyruvate <-> 2-Oxoglutarate + phosphoserine. TECRDB_429, no gene assigned.
- H2O + NAD + L-Glutamate <-> NADH + NH3 + 2-Oxoglutarate. TECRDB_286, no gene assigned.
- H2O + L-Glutamate + C80057 <-> NH3 + 2-Oxoglutarate + C80058. TECRDB_291, no gene assigned.
- NAD + L-Glutamate + L-Malate <-> NADH + 2-Oxoglutarate + L-Aspartate. TECRDB_293, no gene assigned.
- 2-Oxoglutarate + L-histidinol-phosphate <-> L-Glutamate + imidazole acetol-phosphate. TECRDB_294, no gene assigned.
- L-Glutamate + 3-Phosphonooxypyruvate <-> 2-Oxoglutarate + phosphoserine. TECRDB_430, no gene assigned.
- L-Glutamate + 3-Phosphonooxypyruvate <-> 2-Oxoglutarate + phosphoserine. TECRDB_431, no gene assigned.
- L-Glutamate + 3-Phosphonooxypyruvate <-> 2-Oxoglutarate + phosphoserine. TECRDB_432, no gene assigned.
- L-Glutamate + 3-Phosphonooxypyruvate <-> 2-Oxoglutarate + phosphoserine. TECRDB_433, no gene assigned.
- L-Glutamate + 3-Phosphonooxypyruvate <-> 2-Oxoglutarate + phosphoserine. TECRDB_434, no gene assigned.
- L-Glutamate + 3-Phosphonooxypyruvate <-> 2-Oxoglutarate + phosphoserine. TECRDB_435, no gene assigned.
- L-Glutamate + 3-Phosphonooxypyruvate <-> 2-Oxoglutarate + phosphoserine. TECRDB_436, no gene assigned.
- L-Glutamate + 3-Phosphonooxypyruvate <-> 2-Oxoglutarate + phosphoserine. TECRDB_437, no gene assigned.
- L-Glutamate + 3-Phosphonooxypyruvate <-> 2-Oxoglutarate + phosphoserine. TECRDB_438, no gene assigned.
- L-Glutamate + 3-Phosphonooxypyruvate <-> 2-Oxoglutarate + phosphoserine. TECRDB_439, no gene assigned.
- L-Glutamate + 3-Phosphonooxypyruvate <-> 2-Oxoglutarate + phosphoserine. TECRDB_440, no gene assigned.
- L-Glutamate + 3-Phosphonooxypyruvate <-> 2-Oxoglutarate + phosphoserine. TECRDB_441, no gene assigned.
- L-Glutamate + 3-Phosphonooxypyruvate <-> 2-Oxoglutarate + phosphoserine. TECRDB_442, no gene assigned.
- L-Glutamate + 3-Phosphonooxypyruvate <-> 2-Oxoglutarate + phosphoserine. TECRDB_443, no gene assigned.
- L-Glutamate + 3-Phosphonooxypyruvate <-> 2-Oxoglutarate + phosphoserine. TECRDB_444, no gene assigned.
- L-Glutamate + 3-Phosphonooxypyruvate <-> 2-Oxoglutarate + phosphoserine. TECRDB_445, no gene assigned.
- L-Glutamate + 3-Phosphonooxypyruvate <-> 2-Oxoglutarate + phosphoserine. TECRDB_446, no gene assigned.
- L-Glutamate + 3-Phosphonooxypyruvate <-> 2-Oxoglutarate + phosphoserine. TECRDB_447, no gene assigned.
- L-Glutamate + 3-Phosphonooxypyruvate <-> 2-Oxoglutarate + phosphoserine. TECRDB_448, no gene assigned.
- L-Glutamate + 3-Phosphonooxypyruvate <-> 2-Oxoglutarate + phosphoserine. TECRDB_449, no gene assigned.
- L-Glutamate + 3-Phosphonooxypyruvate <-> 2-Oxoglutarate + phosphoserine. TECRDB_450, no gene assigned.
- L-Glutamate + 3-Phosphonooxypyruvate <-> 2-Oxoglutarate + phosphoserine. TECRDB_451, no gene assigned.
- L-Glutamate + 3-Phosphonooxypyruvate <-> 2-Oxoglutarate + phosphoserine. TECRDB_452, no gene assigned.
- L-Glutamate + 3-Phosphonooxypyruvate <-> 2-Oxoglutarate + phosphoserine. TECRDB_453, no gene assigned.
- L-Glutamate + 3-Phosphonooxypyruvate <-> 2-Oxoglutarate + phosphoserine. TECRDB_454, no gene assigned.
- L-Glutamate + 3-Phosphonooxypyruvate <-> 2-Oxoglutarate + phosphoserine. TECRDB_455, no gene assigned.
- L-Glutamate + 3-Phosphonooxypyruvate <-> 2-Oxoglutarate + phosphoserine. TECRDB_456, no gene assigned.
- L-Glutamate + 3-Phosphonooxypyruvate <-> 2-Oxoglutarate + phosphoserine. TECRDB_457, no gene assigned.
- L-Glutamate + 3-Phosphonooxypyruvate <-> 2-Oxoglutarate + phosphoserine. TECRDB_458, no gene assigned.
- L-Glutamate + 3-Phosphonooxypyruvate <-> 2-Oxoglutarate + phosphoserine. TECRDB_459, no gene assigned.
- L-Glutamate + 3-Phosphonooxypyruvate <-> 2-Oxoglutarate + phosphoserine. TECRDB_460, no gene assigned.
- L-Glutamate + 3-Phosphonooxypyruvate <-> 2-Oxoglutarate + phosphoserine. TECRDB_461, no gene assigned.
- L-Glutamate + 3-Phosphonooxypyruvate <-> 2-Oxoglutarate + phosphoserine. TECRDB_462, no gene assigned.
- L-Glutamate + 3-Phosphonooxypyruvate <-> 2-Oxoglutarate + phosphoserine. TECRDB_463, no gene assigned.
- L-Glutamate + 3-Phosphonooxypyruvate <-> 2-Oxoglutarate + phosphoserine. TECRDB_464, no gene assigned.
- L-Glutamate + 3-Phosphonooxypyruvate <-> 2-Oxoglutarate + phosphoserine. TECRDB_465, no gene assigned.
- L-Glutamate + 3-Phosphonooxypyruvate <-> 2-Oxoglutarate + phosphoserine. TECRDB_466, no gene assigned.
- L-Glutamate + 3-Phosphonooxypyruvate <-> 2-Oxoglutarate + phosphoserine. TECRDB_467, no gene assigned.
- L-Glutamate + 3-Phosphonooxypyruvate <-> 2-Oxoglutarate + phosphoserine. TECRDB_468, no gene assigned.
- L-Glutamate + 3-Phosphonooxypyruvate <-> 2-Oxoglutarate + phosphoserine. TECRDB_469, no gene assigned.
- L-Glutamate + 3-Phosphonooxypyruvate <-> 2-Oxoglutarate + phosphoserine. TECRDB_470, no gene assigned.
- L-Glutamate + 3-Phosphonooxypyruvate <-> 2-Oxoglutarate + phosphoserine. TECRDB_471, no gene assigned.
- L-Glutamate + 3-Phosphonooxypyruvate <-> 2-Oxoglutarate + phosphoserine. TECRDB_472, no gene assigned.
- L-Glutamate + 3-Phosphonooxypyruvate <-> 2-Oxoglutarate + phosphoserine. TECRDB_473, no gene assigned.
- L-Glutamate + 3-Phosphonooxypyruvate <-> 2-Oxoglutarate + phosphoserine. TECRDB_474, no gene assigned.
- L-Glutamate + 3-Phosphonooxypyruvate <-> 2-Oxoglutarate + phosphoserine. TECRDB_475, no gene assigned.
- L-Glutamate + 3-Phosphonooxypyruvate <-> 2-Oxoglutarate + phosphoserine. TECRDB_476, no gene assigned.
- L-Glutamate + 3-Phosphonooxypyruvate <-> 2-Oxoglutarate + phosphoserine. TECRDB_477, no gene assigned.
- L-Glutamate + 3-Phosphonooxypyruvate <-> 2-Oxoglutarate + phosphoserine. TECRDB_478, no gene assigned.
- L-Glutamate + 3-Phosphonooxypyruvate <-> 2-Oxoglutarate + phosphoserine. TECRDB_479, no gene assigned.
- L-Glutamate + 3-Phosphonooxypyruvate <-> 2-Oxoglutarate + phosphoserine. TECRDB_480, no gene assigned.
- L-Glutamate + 3-Phosphonooxypyruvate <-> 2-Oxoglutarate + phosphoserine. TECRDB_481, no gene assigned.
- L-Glutamate + 3-Phosphonooxypyruvate <-> 2-Oxoglutarate + phosphoserine. TECRDB_482, no gene assigned.
- 2-Oxoglutarate + L-2-Aminoadipate <-> L-Glutamate + 2-Oxoadipate. TECRDB_545, no gene assigned.
- H2O + NAD + L-Glutamate <-> NADH + NH3 + 2-Oxoglutarate. TECRDB_683, no gene assigned.
- H2O + NAD + L-Glutamate <-> NADH + NH3 + 2-Oxoglutarate. TECRDB_684, no gene assigned.
- H2O + NAD + L-Glutamate <-> NADH + NH3 + 2-Oxoglutarate. TECRDB_685, no gene assigned.
- H2O + NADP + L-Glutamate <-> NADPH + NH3 + 2-Oxoglutarate. TECRDB_686, no gene assigned.
- H2O + NADP + L-Glutamate <-> NADPH + NH3 + 2-Oxoglutarate. TECRDB_687, no gene assigned.
- H2O + NADP + L-Glutamate <-> NADPH + NH3 + 2-Oxoglutarate. TECRDB_688, no gene assigned.
- 2-Oxoglutarate + L-Leucine <-> L-Glutamate + 4MOP. TECRDB_740, no gene assigned.
- 2-Oxoglutarate + L-Valine <-> L-Glutamate + 2-Oxovalerate. TECRDB_741, no gene assigned.
- 2-Oxoglutarate + L-Aspartate <-> L-Glutamate + Oxaloacetate. TECRDB_811, no gene assigned.
- 2-Oxoglutarate + GABA <-> L-Glutamate + 4-Oxobutanoate. TECRDB_831, no gene assigned.
- 2-Oxoglutarate + (2R,3S)-2-ammonio-3-hydroxybutanedioate <-> L-Glutamate + Oxaloglycolate. TECRDB_890, no gene assigned.
- L-Glutamate + 5-Formiminotetrahydrofolate <-> Tetrahydrofolate + N-Formimino-L-glutamate. TECRDB_1057, no gene assigned.
- NADP + Tetrahydrofolate <-> NADPH + Dihydrofolate. TECRDB_422, no gene assigned.
- NADP + Tetrahydrofolate <-> NADPH + Dihydrofolate. TECRDB_803, no gene assigned.
- NADP + Tetrahydrofolate <-> NADPH + Dihydrofolate. TECRDB_804, no gene assigned.
- NADP + Tetrahydrofolate <-> NADPH + Dihydrofolate. TECRDB_1084, no gene assigned.
- NADP + Tetrahydrofolate <-> NADPH + Dihydrofolate. TECRDB_1085, no gene assigned.
- NADP + Tetrahydrofolate <-> NADPH + Dihydrofolate. TECRDB_1207, no gene assigned.
- 2 Dihydrofolate <-> Tetrahydrofolate + Folate. TECRDB_1863, no gene assigned.
- H2O + Glycine + 5-10-Methylenetetrahydrofolate <-> L-Serine + Tetrahydrofolate. TECRDB_943, no gene assigned.
- ATP + L-Serine + tRNA(Ser) <-> PPi + AMP + L-Seryl-tRNA(Ser). TECRDB_580, no gene assigned.
- ATP + L-Serine + tRNA(Ser) <-> PPi + AMP + L-Seryl-tRNA(Ser). TECRDB_581, no gene assigned.
- ATP + L-Serine + tRNA(Ser) <-> PPi + AMP + L-Seryl-tRNA(Ser). TECRDB_582, no gene assigned.
- ATP + L-Serine + tRNA(Ser) <-> PPi + AMP + L-Seryl-tRNA(Ser). TECRDB_583, no gene assigned.
- ATP + L-Serine + tRNA(Ser) <-> PPi + AMP + L-Seryl-tRNA(Ser). TECRDB_584, no gene assigned.
- ATP + L-Serine + tRNA(Ser) <-> PPi + AMP + L-Seryl-tRNA(Ser). TECRDB_585, no gene assigned.
- ATP + L-Serine + tRNA(Ser) <-> PPi + AMP + L-Seryl-tRNA(Ser). TECRDB_586, no gene assigned.
- ATP + L-Serine + tRNA(Ser) <-> PPi + AMP + L-Seryl-tRNA(Ser). TECRDB_587, no gene assigned.
- ATP + L-Serine + tRNA(Ser) <-> PPi + AMP + L-Seryl-tRNA(Ser). TECRDB_588, no gene assigned.
- ATP + L-Serine + tRNA(Ser) <-> PPi + AMP + L-Seryl-tRNA(Ser). TECRDB_589, no gene assigned.
- ATP + L-Serine + tRNA(Ser) <-> PPi + AMP + L-Seryl-tRNA(Ser). TECRDB_590, no gene assigned.
- ATP + L-Serine + tRNA(Ser) <-> PPi + AMP + L-Seryl-tRNA(Ser). TECRDB_591, no gene assigned.
- ATP + L-Serine + tRNA(Ser) <-> PPi + AMP + L-Seryl-tRNA(Ser). TECRDB_592, no gene assigned.
- ATP + L-Serine + tRNA(Ser) <-> PPi + AMP + L-Seryl-tRNA(Ser). TECRDB_593, no gene assigned.
- H2O + Glycine + 5,10-Methylenetetrahydromethanopterin <-> L-Serine + H4MPT. TECRDB_942, no gene assigned.
- L-Alanine + Hydroxypyruvate <-> Pyruvate + L-Serine. TECRDB_1406, no gene assigned.
- ATP + Pyruvate + H2CO3 <-> ADP + Phosphate + Oxaloacetate. TECRDB_1201, no gene assigned.
- NAD + L-Malate <-> NADH + Oxaloacetate. TECRDB_694, no gene assigned.
- NAD + L-Malate <-> NADH + Oxaloacetate. TECRDB_760, no gene assigned.
- Citrate <-> Acetate + Oxaloacetate. TECRDB_1025, no gene assigned.
- Acetyl-CoA + Acetoacetate <-> Acetate + Acetoacetyl-CoA. TECRDB_843, no gene assigned.
- ATP + CoA + Acetate <-> PPi + AMP + Acetyl-CoA. TECRDB_947, no gene assigned.
- Phosphate + Acetyl-CoA <-> CoA + Acetylphosphate. TECRDB_59, no gene assigned.
- Acetylphosphate + Imidazole <-> Phosphate + N-Acetylimidazole. TECRDB_1716, no gene assigned.
- Acetylphosphate + Imidazole <-> Phosphate + N-Acetylimidazole. TECRDB_1717, no gene assigned.
- Acetylphosphate + Imidazole <-> Phosphate + N-Acetylimidazole. TECRDB_1718, no gene assigned.
- Acetylphosphate + Imidazole <-> Phosphate + N-Acetylimidazole. TECRDB_1719, no gene assigned.
- Acetylphosphate + Imidazole <-> Phosphate + N-Acetylimidazole. TECRDB_1720, no gene assigned.
- Phosphate + Pyruvate <-> Formate + Acetylphosphate. TECRDB_1917, no gene assigned.
- H2O + NAD + Formate <-> NADH + H2CO3. TECRDB_2355, no gene assigned.
- ATP + Propionyl-CoA + H2CO3 <-> ADP + Phosphate + Methylmalonyl-CoA. TECRDB_185, no gene assigned.
- ATP + Propionyl-CoA + H2CO3 <-> ADP + Phosphate + Methylmalonyl-CoA. TECRDB_387, no gene assigned.
- Oxaloacetate + Propionyl-CoA <-> Pyruvate + Methylmalonyl-CoA. TECRDB_3259, no gene assigned.
- ATP + Pyruvate + H2CO3 <-> ADP + Phosphate + Oxaloacetate. TECRDB_1202, no gene assigned.
- Citrate <-> Acetate + Oxaloacetate. TECRDB_1026, no gene assigned.
- ATP + CoA + Acetate <-> PPi + AMP + Acetyl-CoA. TECRDB_948, no gene assigned.
- H2O + NAD + Acetyl-CoA + L-Malate <-> NADH + CoA + Citrate. TECRDB_139, no gene assigned.
- Isocitrate <-> Citrate. TECRDB_3, no gene assigned.
- Isocitrate <-> Citrate. TECRDB_4, no gene assigned.
- Isocitrate <-> Citrate. TECRDB_5, no gene assigned.
- Isocitrate <-> Citrate. TECRDB_6, no gene assigned.
- Isocitrate <-> Citrate. TECRDB_7, no gene assigned.
- Isocitrate <-> Citrate. TECRDB_8, no gene assigned.
- Isocitrate <-> Citrate. TECRDB_9, no gene assigned.
- Isocitrate <-> Citrate. TECRDB_10, no gene assigned.
- Isocitrate <-> Citrate. TECRDB_11, no gene assigned.
- Isocitrate <-> Citrate. TECRDB_12, no gene assigned.
- Isocitrate <-> Citrate. TECRDB_13, no gene assigned.
- Isocitrate <-> Citrate. TECRDB_14, no gene assigned.
- Isocitrate <-> Citrate. TECRDB_15, no gene assigned.
- Isocitrate <-> Citrate. TECRDB_16, no gene assigned.
- Isocitrate <-> Citrate. TECRDB_17, no gene assigned.
- H2O + NAD + Acetyl-CoA + L-Malate <-> NADH + CoA + Citrate. TECRDB_140, no gene assigned.
- H2O + NAD + Acetyl-CoA + L-Malate <-> NADH + CoA + Citrate. TECRDB_141, no gene assigned.
- H2O + NAD + Acetyl-CoA + L-Malate <-> NADH + CoA + Citrate. TECRDB_142, no gene assigned.
- H2O + NAD + Acetyl-CoA + L-Malate <-> NADH + CoA + Citrate. TECRDB_143, no gene assigned.
- Citrate <-> H2O + cis-Aconitate. TECRDB_891, no gene assigned.
- Isocitrate <-> H2O + cis-Aconitate. TECRDB_1194, no gene assigned.
- Citrate <-> H2O + cis-Aconitate. TECRDB_3108, no gene assigned.
- Isocitrate <-> H2O + cis-Aconitate. TECRDB_3559, no gene assigned.
- Citrate <-> H2O + cis-Aconitate. TECRDB_4009, no gene assigned.
- Isocitrate <-> H2O + cis-Aconitate. TECRDB_4470, no gene assigned.
- H2O + NAD + Acetyl-CoA + L-Malate <-> NADH + CoA + Citrate. TECRDB_897, no gene assigned.
- H2O + NAD + Acetyl-CoA + L-Malate <-> NADH + CoA + Citrate. TECRDB_898, no gene assigned.
- H2O + NAD + Acetyl-CoA + L-Malate <-> NADH + CoA + Citrate. TECRDB_899, no gene assigned.
- H2O + NAD + Acetyl-CoA + L-Malate <-> NADH + CoA + Citrate. TECRDB_900, no gene assigned.
- H2O + NAD + Acetyl-CoA + L-Malate <-> NADH + CoA + Citrate. TECRDB_901, no gene assigned.
- Citrate <-> Acetate + Oxaloacetate. TECRDB_1027, no gene assigned.
- ATP + CoA + Acetate <-> PPi + AMP + Acetyl-CoA. TECRDB_949, no gene assigned.
- Acetyl-CoA + ACP <-> CoA + Acetyl-ACP. TECRDB_290, no gene assigned.
- NAD + CoA + Acetaldehyde <-> NADH + Acetyl-CoA. TECRDB_682, no gene assigned.
- Acetyl-CoA + Choline <-> CoA + Acetylcholine. TECRDB_902, no gene assigned.
- Acetyl-CoA + Choline <-> CoA + Acetylcholine. TECRDB_903, no gene assigned.
- H2O + Acetylcholine <-> Acetate + Choline. TECRDB_1236, no gene assigned.
- ATP + CoA + Acetate <-> PPi + AMP + Acetyl-CoA. TECRDB_950, no gene assigned.
- Malyl-CoA <-> Acetyl-CoA + Glyoxalate. TECRDB_921, no gene assigned.
- ATP + CoA + Acetate <-> PPi + AMP + Acetyl-CoA. TECRDB_951, no gene assigned.
- ATP + CoA + Acetate <-> PPi + AMP + Acetyl-CoA. TECRDB_952, no gene assigned.
- ATP + CoA + Acetate <-> PPi + AMP + Acetyl-CoA. TECRDB_953, no gene assigned.
- ATP + CoA + Acetate <-> PPi + AMP + Acetyl-CoA. TECRDB_954, no gene assigned.
- ATP + CoA + Acetate <-> PPi + AMP + Acetyl-CoA. TECRDB_955, no gene assigned.
- ATP + CoA + Acetate <-> PPi + AMP + Acetyl-CoA. TECRDB_956, no gene assigned.
- ATP + CoA + Acetate <-> PPi + AMP + Acetyl-CoA. TECRDB_957, no gene assigned.
- ATP + CoA + Acetate <-> PPi + AMP + Acetyl-CoA. TECRDB_958, no gene assigned.
- ATP + CoA + Acetate <-> PPi + AMP + Acetyl-CoA. TECRDB_959, no gene assigned.
- ATP + CoA + Acetate <-> PPi + AMP + Acetyl-CoA. TECRDB_960, no gene assigned.
- ATP + CoA + Acetate <-> PPi + AMP + Acetyl-CoA. TECRDB_961, no gene assigned.
- ATP + CoA + Acetate <-> PPi + AMP + Acetyl-CoA. TECRDB_962, no gene assigned.
- ATP + CoA + Acetate <-> PPi + AMP + Acetyl-CoA. TECRDB_963, no gene assigned.
- ATP + CoA + Acetate <-> PPi + AMP + Acetyl-CoA. TECRDB_964, no gene assigned.
- ATP + CoA + Acetate <-> PPi + AMP + Acetyl-CoA. TECRDB_965, no gene assigned.
- ATP + CoA + Acetate <-> PPi + AMP + Acetyl-CoA. TECRDB_966, no gene assigned.
- ATP + CoA + Acetate <-> PPi + AMP + Acetyl-CoA. TECRDB_967, no gene assigned.
- ATP + CoA + Acetate <-> PPi + AMP + Acetyl-CoA. TECRDB_968, no gene assigned.
- ATP + CoA + Acetate <-> PPi + AMP + Acetyl-CoA. TECRDB_969, no gene assigned.
- ATP + CoA + Acetate <-> PPi + AMP + Acetyl-CoA. TECRDB_970, no gene assigned.
- ATP + CoA + Acetate <-> PPi + AMP + Acetyl-CoA. TECRDB_971, no gene assigned.
- ATP + CoA + Acetate <-> PPi + AMP + Acetyl-CoA. TECRDB_972, no gene assigned.
- ATP + CoA + Acetate <-> PPi + AMP + Acetyl-CoA. TECRDB_973, no gene assigned.
- ATP + CoA + Acetate <-> PPi + AMP + Acetyl-CoA. TECRDB_974, no gene assigned.
- ATP + CoA + Acetate <-> PPi + AMP + Acetyl-CoA. TECRDB_975, no gene assigned.
- ATP + CoA + Acetate <-> PPi + AMP + Acetyl-CoA. TECRDB_976, no gene assigned.
- ATP + CoA + Acetate <-> PPi + AMP + Acetyl-CoA. TECRDB_977, no gene assigned.
- ATP + CoA + Acetate <-> PPi + AMP + Acetyl-CoA. TECRDB_978, no gene assigned.
- ATP + CoA + Acetate <-> PPi + AMP + Acetyl-CoA. TECRDB_979, no gene assigned.
- ATP + CoA + Acetate <-> PPi + AMP + Acetyl-CoA. TECRDB_980, no gene assigned.
- ATP + CoA + Acetate <-> PPi + AMP + Acetyl-CoA. TECRDB_981, no gene assigned.
- 2 Acetyl-CoA <-> CoA + Acetoacetyl-CoA. TECRDB_1252, no gene assigned.
- Succinyl-CoA + Acetoacetate <-> Succinate + Acetoacetyl-CoA. TECRDB_49, no gene assigned.
- Succinyl-CoA + Acetoacetate <-> Succinate + Acetoacetyl-CoA. TECRDB_170, no gene assigned.
- Isocitrate <-> Succinate + Glyoxalate. TECRDB_255, no gene assigned.
- Isocitrate <-> Succinate + Glyoxalate. TECRDB_257, no gene assigned.
- Isocitrate <-> Succinate + Glyoxalate. TECRDB_292, no gene assigned.
- Isocitrate <-> Succinate + Glyoxalate. TECRDB_415, no gene assigned.
- ATP + CoA + Succinate <-> ADP + Phosphate + Succinyl-CoA. TECRDB_2393, no gene assigned.
- L-methylmalonyl-CoA <-> Succinyl-CoA. TECRDB_144, no gene assigned.
- Succinyl-CoA + Acetoacetate <-> Succinate + Acetoacetyl-CoA. TECRDB_2646, no gene assigned.
- Succinyl-CoA + Acetoacetate <-> Succinate + Acetoacetyl-CoA. TECRDB_2647, no gene assigned.
- Succinyl-CoA + Acetoacetate <-> Succinate + Acetoacetyl-CoA. TECRDB_2648, no gene assigned.
- Succinyl-CoA + Acetoacetate <-> Succinate + Acetoacetyl-CoA. TECRDB_2649, no gene assigned.
- Succinyl-CoA + Acetoacetate <-> Succinate + Acetoacetyl-CoA. TECRDB_2650, no gene assigned.
- Succinyl-CoA + Acetoacetate <-> Succinate + Acetoacetyl-CoA. TECRDB_2651, no gene assigned.
- Succinyl-CoA + Acetoacetate <-> Succinate + Acetoacetyl-CoA. TECRDB_2652, no gene assigned.
- Succinyl-CoA + Acetoacetate <-> Succinate + Acetoacetyl-CoA. TECRDB_2653, no gene assigned.
- CoA + Succinate + GTP <-> Phosphate + GDP + Succinyl-CoA. TECRDB_2767, no gene assigned.
- CoA + Succinate + GTP <-> Phosphate + GDP + Succinyl-CoA. TECRDB_2768, no gene assigned.
- CoA + Succinate + GTP <-> Phosphate + GDP + Succinyl-CoA. TECRDB_2769, no gene assigned.
- CoA + Succinate + GTP <-> Phosphate + GDP + Succinyl-CoA. TECRDB_2770, no gene assigned.
- CoA + Succinate + GTP <-> Phosphate + GDP + Succinyl-CoA. TECRDB_2771, no gene assigned.
- CoA + Succinate + GTP <-> Phosphate + GDP + Succinyl-CoA. TECRDB_2772, no gene assigned.
- CoA + Succinate + GTP <-> Phosphate + GDP + Succinyl-CoA. TECRDB_2773, no gene assigned.
- CoA + Succinate + GTP <-> Phosphate + GDP + Succinyl-CoA. TECRDB_2774, no gene assigned.
- CoA + Succinate + GTP <-> Phosphate + GDP + Succinyl-CoA. TECRDB_2775, no gene assigned.
- CoA + Succinate + GTP <-> Phosphate + GDP + Succinyl-CoA. TECRDB_2776, no gene assigned.
- CoA + Succinate + GTP <-> Phosphate + GDP + Succinyl-CoA. TECRDB_2777, no gene assigned.
- CoA + Succinate + GTP <-> Phosphate + GDP + Succinyl-CoA. TECRDB_2778, no gene assigned.
- CoA + Succinate + GTP <-> Phosphate + GDP + Succinyl-CoA. TECRDB_2779, no gene assigned.
- CoA + Succinate + GTP <-> Phosphate + GDP + Succinyl-CoA. TECRDB_2780, no gene assigned.
- CoA + Succinate + GTP <-> Phosphate + GDP + Succinyl-CoA. TECRDB_2781, no gene assigned.
- CoA + Succinate + GTP <-> Phosphate + GDP + Succinyl-CoA. TECRDB_2782, no gene assigned.
- CoA + Succinate + GTP <-> Phosphate + GDP + Succinyl-CoA. TECRDB_2783, no gene assigned.
- CoA + Succinate + GTP <-> Phosphate + GDP + Succinyl-CoA. TECRDB_2784, no gene assigned.
- CoA + Succinate + GTP <-> Phosphate + GDP + Succinyl-CoA. TECRDB_2785, no gene assigned.
- CoA + Succinate + GTP <-> Phosphate + GDP + Succinyl-CoA. TECRDB_2786, no gene assigned.
- CoA + Succinate + GTP <-> Phosphate + GDP + Succinyl-CoA. TECRDB_2787, no gene assigned.
- CoA + Succinate + GTP <-> Phosphate + GDP + Succinyl-CoA. TECRDB_2788, no gene assigned.
- CoA + Succinate + GTP <-> Phosphate + GDP + Succinyl-CoA. TECRDB_2789, no gene assigned.
- CoA + Succinate + GTP <-> Phosphate + GDP + Succinyl-CoA. TECRDB_2790, no gene assigned.
- CoA + Succinate + GTP <-> Phosphate + GDP + Succinyl-CoA. TECRDB_2791, no gene assigned.
- CoA + Succinate + GTP <-> Phosphate + GDP + Succinyl-CoA. TECRDB_2792, no gene assigned.
- CoA + Succinate + GTP <-> Phosphate + GDP + Succinyl-CoA. TECRDB_2793, no gene assigned.
- CoA + Succinate + GTP <-> Phosphate + GDP + Succinyl-CoA. TECRDB_2794, no gene assigned.
- CoA + Succinate + GTP <-> Phosphate + GDP + Succinyl-CoA. TECRDB_2795, no gene assigned.
- CoA + Succinate + GTP <-> Phosphate + GDP + Succinyl-CoA. TECRDB_2796, no gene assigned.
- CoA + Succinate + GTP <-> Phosphate + GDP + Succinyl-CoA. TECRDB_2797, no gene assigned.
- CoA + Succinate + GTP <-> Phosphate + GDP + Succinyl-CoA. TECRDB_2798, no gene assigned.
- CoA + Succinate + GTP <-> Phosphate + GDP + Succinyl-CoA. TECRDB_2799, no gene assigned.
- CoA + Succinate + GTP <-> Phosphate + GDP + Succinyl-CoA. TECRDB_2800, no gene assigned.
- CoA + Succinate + GTP <-> Phosphate + GDP + Succinyl-CoA. TECRDB_2801, no gene assigned.